One subsystem of 426430.24 (emmamglass/PATHGENN), a genome-scale metabolic model of Staphylococcus aureus subsp. aureus str. Newman: 12 reactions and 11 genes.
The model file names no subsystems; reactions are grouped by the subsystem or pathway that their identifiers have in BiGG, VMH, KEGG or MetaCyc, so a group may be only a fragment of its pathway.
Gene identifiers with a prefix, such as sth:STH1670, appear to be sequence matches in KEGG and can belong to other species.

1. (E)-4-hydroxy-3-methylbut-2-en-1-yl diphosphate reductase, EC 1.17.1.2
   1-Hydroxy-2-methyl-2-butenyl 4-diphosphate + NADH + H+ → H2O + NAD + DMAPP  (cytosol)
   Genes: sth:STH1670 or piv:NCTC13079_00754

2. Isopentenylpyrophosphate Isomerase, EC 5.3.3.2
   Isopentenyldiphosphate ⇌ DMAPP  (cytosol)
   Genes: sac:SACOL2341

3. (2E,6E)-farnesyl diphosphate synthetase, EC 2.5.1.1
   Isopentenyldiphosphate + DMAPP → PPi + H+ + Geranyldiphosphate  (cytosol)
   Genes: sac:SACOL1566

4. (2E,6E)-farnesyl diphosphate synthase, EC 2.5.1.10
   Geranyldiphosphate + Isopentenyldiphosphate → PPi + H+ + Farnesyldiphosphate  (cytosol)
   Genes: sac:SACOL1566

5. Heppp Synthase, EC 2.5.1.30
   4 Isopentenyldiphosphate + Farnesyldiphosphate → all-trans-Heptaprenyl diphosphate + 4 PPi + 4 H+  (cytosol)
   Genes: sau:SA1302 or sje:AAV35_14170

6. Trans,Trans-Farnesyl-Diphosphate:Isopentenyl-Diphosphate Farnesyltranstransferase, EC 2.5.1.29
   Isopentenyldiphosphate + Farnesyldiphosphate → PPi + H+ + Geranylgeranyl diphosphate  (cytosol)
   Genes: sac:SACOL1566

7. (E)-4-hydroxy-3-methylbut-2-en-1-yl diphosphate reductase, EC 1.17.1.2
   NADPH + H+ + 1-Hydroxy-2-methyl-2-butenyl 4-diphosphate → H2O + NADP + Isopentenyldiphosphate  (cytosol)
   Genes: sth:STH1670 or piv:NCTC13079_00754

8. Di-Trans,Poly-Cis-Decaprenyl-Diphosphate:Isopentenyl-Diphosphate, EC 2.5.1.31
   trans,trans,cis-Geranylgeranyl diphosphate + 7 Isopentenyldiphosphate → 7 PPi + 7 H+ + Bactoprenyl diphosphate  (cytosol)
   Genes: sam:MW1143

9. Cdp-Me Kinase, EC 2.7.1.148
   4--cytidine5-diphospho-2-C-methyl-D-erythritol + ATP ⇌ 2-phospho-4--cytidine5-diphospho-2-C-methyl-D-erythritol + ADP + H+  (cytosol)
   Genes: sau:SA0453

10. Hydroxymethylglutaryl-Coa Reductase, EC 1.1.1.88
   Mevalonic acid + 2 NAD + CoA ⇌ 2 NADH + 2 H+ + HMG-CoA  (cytosol)
   Genes: sac:SACOL2560

11. Atp:(R)-5-Phosphomevalonate Phosphotransferase, EC 2.7.4.2
   5-phosphomevalonate + ATP + H+ ⇌ ADP + 5-diphosphomevalonate  (cytosol)
   Genes: sau:SA0549

12. Atp:(R)-5-Diphosphomevalonate Carboxy-Lyase (Adding Atp; Isopentenyl-Diphosphate-Forming), EC 4.1.1.33
   5-diphosphomevalonate + ATP → Isopentenyldiphosphate + ADP + Phosphate + CO2  (cytosol)
   Genes: sam:MW0546

Genes: sam:MW0546, sac:SACOL2341, sam:MW1143, sth:STH1670, piv:NCTC13079_00754, sau:SA1302, sje:AAV35_14170, sau:SA0453, sac:SACOL1566, sac:SACOL2560, sau:SA0549

Subsystem: Terpenoid backbone biosynthesis